Pathway: Biosynthesis of nucleotide sugars - Ureibacillus thermophilus
KEGG pathway uth01250
Organism: Ureibacillus thermophilus (Prokaryotes > Bacteria > Bacilli > Ureibacillus)
The steps and any description are KEGG's general ones. This genome's genes are matched to them by orthology.
Class: Pathway map

UDP-MurNAc biosynthesis, Fru-6P => UDP-MurNAc (module M00995, complete in this genome):
Step 1: D-Fructose 6-phosphate => D-Glucosamine 6-phosphate. L-Glutamine + D-Fructose 6-phosphate <=> L-Glutamate + D-Glucosamine 6-phosphate (R00768, EC 2.6.1.16). Catalysed by glutamine---fructose-6-phosphate transaminase (isomerizing): glmS (DKZ56_03620).
Step 2: D-Glucosamine 6-phosphate => alpha-D-Glucosamine 1-phosphate. alpha-D-Glucosamine 1-phosphate <=> D-Glucosamine 6-phosphate (R02060, EC 5.4.2.10). Catalysed by phosphoglucosamine mutase: DKZ56_03610.
Step 3: alpha-D-Glucosamine 1-phosphate => N-Acetyl-alpha-D-glucosamine 1-phosphate. Acetyl-CoA + alpha-D-Glucosamine 1-phosphate <=> CoA + N-Acetyl-alpha-D-glucosamine 1-phosphate (R05332, EC 2.3.1.157). Catalysed by bifunctional UDP-N-acetylglucosamine pyrophosphorylase / glucosamine-1-phosphate N-acetyltransferase: glmU (DKZ56_01995).
Step 4: N-Acetyl-alpha-D-glucosamine 1-phosphate => UDP-N-acetyl-alpha-D-glucosamine. UTP + N-Acetyl-alpha-D-glucosamine 1-phosphate <=> Diphosphate + UDP-N-acetyl-alpha-D-glucosamine (R00416, EC 2.7.7.23). Catalysed by bifunctional UDP-N-acetylglucosamine pyrophosphorylase / glucosamine-1-phosphate N-acetyltransferase: glmU.
Step 5: UDP-N-acetyl-alpha-D-glucosamine => UDP-N-acetyl-3-(1-carboxyvinyl)-D-glucosamine. Phosphoenolpyruvate + UDP-N-acetyl-alpha-D-glucosamine <=> UDP-N-acetyl-3-(1-carboxyvinyl)-D-glucosamine + Orthophosphate (R00660, EC 2.5.1.7). Catalysed by UDP-N-acetylglucosamine 1-carboxyvinyltransferase: DKZ56_04795, murA (DKZ56_04950).
Step 6: UDP-N-acetyl-3-(1-carboxyvinyl)-D-glucosamine => UDP-N-acetylmuramate. UDP-N-acetylmuramate + NAD+ <=> UDP-N-acetyl-3-(1-carboxyvinyl)-D-glucosamine + NADH + H+ (R03191, EC 1.3.1.98). Catalysed by UDP-N-acetylmuramate dehydrogenase: murB (DKZ56_01030). Alternatively: UDP-N-acetylmuramate + NADP+ <=> UDP-N-acetyl-3-(1-carboxyvinyl)-D-glucosamine + NADPH + H+ (R03192, EC 1.3.1.98). Catalysed by UDP-N-acetylmuramate dehydrogenase: murB.

UDP-ManNAcA biosynthesis, UDP-GlcNAc => UDP-ManNAcA (module M01014, complete in this genome):
Step 1: UDP-N-acetyl-alpha-D-glucosamine <=> UDP-N-acetyl-D-mannosamine (R00420, EC 5.1.3.14). Catalysed by UDP-N-acetylglucosamine 2-epimerase (non-hydrolysing): DKZ56_04895.
Step 2: UDP-N-acetyl-D-mannosamine => UDP-N-acetyl-D-mannosaminouronate. UDP-N-acetyl-D-mannosamine + 2 NAD+ + H2O <=> UDP-N-acetyl-D-mannosaminouronate + 2 NADH + 2 H+ (R03317, EC 1.1.1.336). Catalysed by UDP-N-acetyl-D-mannosaminuronic acid dehydrogenase: DKZ56_05655.

Further reactions:
* D-glycero-beta-D-manno-Heptose 1,7-bisphosphate => D-glycero-beta-D-manno-Heptose 1-phosphate. D-glycero-beta-D-manno-Heptose 1,7-bisphosphate + H2O <=> D-glycero-beta-D-manno-Heptose 1-phosphate + Orthophosphate (R05647, EC 3.1.3.82). Catalysed by D-glycero-D-manno-heptose 1,7-bisphosphate phosphatase: DKZ56_04125, DKZ56_05260.
* D-glycero-alpha-D-manno-Heptose 1,7-bisphosphate => D-glycero-alpha-D-manno-Heptose 1-phosphate. D-glycero-alpha-D-manno-Heptose 1,7-bisphosphate + H2O <=> D-glycero-alpha-D-manno-Heptose 1-phosphate + Orthophosphate (R09771, EC 3.1.3.83). Catalysed by D-glycero-D-manno-heptose 1,7-bisphosphate phosphatase: DKZ56_04125, DKZ56_05260.
* alpha-D-Glucose 6-phosphate => D-Glucose 1-phosphate. D-Glucose 1-phosphate <=> alpha-D-Glucose 6-phosphate (R00959, EC 5.4.2.2). Catalysed by phosphoglucomutase: DKZ56_05150.
* N,N'-Diacetyllegionaminate => CMP-N,N'-diacetyllegionaminate. CTP + N,N'-Diacetyllegionaminate <=> CMP-N,N'-diacetyllegionaminate + Diphosphate (R10182, EC 2.7.7.82). Catalysed by CMP-N,N'-diacetyllegionaminic acid synthase: DKZ56_05485.

Modules complete in this genome:
* UDP-GlcNAc biosynthesis, prokaryotes, Fru-6P => UDP-GlcNAc (M00909)
* UDP-MurNAc biosynthesis, Fru-6P => UDP-MurNAc (M00995)
* UDP-ManNAcA biosynthesis, UDP-GlcNAc => UDP-ManNAcA (M01014)
